AGORA2 Bacillus thuringiensis serovar chinensis CT 43: Pyrimidine catabolism
Organism: Bacillus thuringiensis serovar chinensis CT 43
13 reactions and 10 genes.

reaction | equation | compartment | EC | gene rule | PMID
CSND: Cytosine Deaminase | cytosine + H2O + H+ → Ammonium + uracil | cytosol | 3.5.4.1 | CT43_RS22765 | -
PYNP2r: Pyrimidine-Nucleoside Phosphorylase (Uracil) | phosphate + Uridine ⇌ alpha-D-Ribose 1-phosphate + uracil | cytosol | 2.4.2.2, 2.4.2.3 | CT43_RS20650 or CT43_RS09150 | -
PYNP1r: pyrimidine nucleoside phosphorylase cytosine | cytosine + alpha-D-Ribose 1-phosphate ⇌ Cytidine + phosphate | cytosol | 2.4.2.2 | CT43_RS20650 or CT43_RS09150 | -
CYTD: Cytidine Deaminase | Cytidine + H2O + H+ → Ammonium + Uridine | cytosol | 3.5.4.5 | CT43_RS09155 or CT43_RS21745 | -
DCMPDA: DCMP Deaminase | dCMP + H2O + H+ ⇌ dUMP + Ammonium | cytosol | 3.5.4.12 | CT43_RS21875 | -
NTD1: 5-Nucleotidase (dUMP) | dUMP + H2O → Deoxyuridine + phosphate | cytosol | 3.1.3.5, 3.1.3.89 | CT43_RS20725 or CT43_RS15640 | -
DHORDnad: NAD dependent dihydoorotic acid dehydrogenase | (S)-dihydroorotate + NAD+ → H+ + NADH + Orotate | cytosol | - | 541229.3.4005_11.peg or 541229.3.4006_10.peg | -
MCSNAH1r: 5-Methylcytosine aminohydrolase | 5-Methylcytosine + H2O + H+ → Ammonium + Thymine | cytosol | 3.5.4.1 | CT43_RS22765 | -
NTD2: 5-Nucleotidase (UMP) | H2O + UMP → phosphate + Uridine | cytosol | 3.1.3.5 | CT43_RS20725 or CT43_RS15640 | -
NTD3: 5-Nucleotidase (dCMP) | dCMP + H2O → Deoxycytidine + phosphate | cytosol | 3.1.3.5, 3.1.3.89 | CT43_RS20725 or CT43_RS15640 | -
DCYTD: Deoxycytidine Deaminase | Deoxycytidine + H2O + H+ → Deoxyuridine + Ammonium | cytosol | 3.5.4.5 | CT43_RS09155 or CT43_RS21745 | -
NTD4: 5-Nucleotidase (CMP) | CMP + H2O → Cytidine + phosphate | cytosol | 3.1.3.5, 3.1.3.91 | CT43_RS15640 or CT43_RS20725 | -
NTD5: 5-Nucleotidase (dTMP) | dTMP + H2O → phosphate + Thymidine | cytosol | 3.1.3.35, 3.1.3.5, 3.1.3.89 | CT43_RS20725 or CT43_RS15640 | -

Genes: CT43_RS22765, CT43_RS09155, CT43_RS21745, CT43_RS21875, 541229.3.4005_11.peg, 541229.3.4006_10.peg, CT43_RS20725, CT43_RS15640, CT43_RS20650, CT43_RS09150